Peptide metabolism in Pseudomonas aeruginosa C3719
Subsystem of AGORA2 Pseudomonas aeruginosa C3719, a genome-scale metabolic model of Pseudomonas aeruginosa C3719, version 2.01. It holds 18 reactions and 6 genes.
Reactions are grouped by the subsystem they have in other AGORA2 strains.

- L-alanyl-L-aspartate + H2O <=> L-alanine + L-aspartate in the cytoplasm. Hydrolysis of L-alanyl-L-aspartate (EC 3.4.11.23), encoded by WP_003090688.1 or PACG_RS17840 or PACG_RS22225 or PACG_RS20680 or PACG_RS23080 or PACG_RS19535.
- L-alanyl-L-glutamine + H2O <=> L-alanine + L-glutamine in the cytoplasm. Hydrolysis of L-alanyl-L-glutamine (EC 3.4.11.23), encoded by PACG_RS20680 or WP_003090688.1 or PACG_RS22225 or PACG_RS17840 or PACG_RS23080 or PACG_RS19535.
- L-alanyl-L-glutamate + H2O <=> L-alanine + L-glutamate in the cytoplasm. Hydrolysis of L-alanyl-L-glutamate (EC 3.4.11.23), encoded by PACG_RS20680 or WP_003090688.1 or PACG_RS17840 or PACG_RS22225 or PACG_RS23080 or PACG_RS19535.
- L-alanylglycine + H2O <=> L-alanine + Glycine in the cytoplasm. Hydrolysis of L-alanylglycine (EC 3.4.11.23), encoded by PACG_RS20680 or WP_003090688.1 or PACG_RS17840 or PACG_RS22225 or PACG_RS23080 or PACG_RS19535.
- L-alanyl-L-histidine + H2O <=> L-alanine + L-histidine in the cytoplasm. Hydrolysis of L-alanyl-L-histidine (EC 3.4.11.23), encoded by PACG_RS20680 or PACG_RS17840 or PACG_RS22225 or WP_003090688.1 or PACG_RS23080 or PACG_RS19535.
- L-alanyl-L-leucine + H2O <=> L-alanine + L-leucine in the cytoplasm. Hydrolysis of L-alanyl-L-leucine (EC 3.4.11.23), encoded by PACG_RS22225 or PACG_RS17840 or WP_003090688.1 or PACG_RS20680 or PACG_RS23080 or PACG_RS19535.
- L-alanyl-L-threonine + H2O <=> L-alanine + L-threonine in the cytoplasm. Hydrolysis of L-alanyl-L-threonine (EC 3.4.11.23), encoded by PACG_RS20680 or WP_003090688.1 or PACG_RS22225 or PACG_RS17840 or PACG_RS23080 or PACG_RS19535.
- H2O + L-methionyl-L-alanine <=> L-alanine + L-methionine in the cytoplasm. Hydrolysis of L-methionyl-L-alanine (EC 3.4.11.23), encoded by PACG_RS20680 or WP_003090688.1 or PACG_RS22225 or PACG_RS17840 or PACG_RS23080 or PACG_RS19535.
- Glycyl-L-methionine + H2O <=> Glycine + L-methionine in the cytoplasm. Hydrolysis of Glycyl-L-methionine (EC 3.4.11.23), encoded by PACG_RS20680 or WP_003090688.1 or PACG_RS22225 or PACG_RS17840 or PACG_RS23080 or PACG_RS19535.
- Glycyl-L-asparagine + H2O <=> L-asparagine + Glycine in the cytoplasm. Hydrolysis of Glycyl-L-asparagine (EC 3.4.11.23), encoded by PACG_RS17840 or PACG_RS22225 or WP_003090688.1 or PACG_RS20680 or PACG_RS23080 or PACG_RS19535.
- Glycyl-L-aspartate + H2O <=> L-aspartate + Glycine in the cytoplasm. Hydrolysis of Glycyl-L-aspartate (EC 3.4.11.23), encoded by PACG_RS20680 or PACG_RS22225 or PACG_RS17840 or WP_003090688.1 or PACG_RS23080 or PACG_RS19535.
- Glycyl-L-glutamine + H2O <=> L-glutamine + Glycine in the cytoplasm. Hydrolysis of Glycyl-L-glutamine (EC 3.4.11.23), encoded by PACG_RS20680 or WP_003090688.1 or PACG_RS22225 or PACG_RS17840 or PACG_RS23080 or PACG_RS19535.
- Glycyl-L-glutamate + H2O <=> L-glutamate + Glycine in the cytoplasm. Hydrolysis of Glycyl-L-glutamate (EC 3.4.11.23), encoded by PACG_RS22225 or PACG_RS17840 or WP_003090688.1 or PACG_RS20680 or PACG_RS23080 or PACG_RS19535.
- Glycylleucine + H2O <=> Glycine + L-leucine in the cytoplasm. Hydrolysis of Glycylleucine (EC 3.4.11.2), encoded by PACG_RS17840 or PACG_RS22225 or WP_003090688.1 or PACG_RS20680 or PACG_RS23080 or PACG_RS19535.
- Glycylphenylalanine + H2O <=> Glycine + L-phenylalanine in the cytoplasm. Hydrolysis of Glycylphenylalanine (EC 3.4.11.2), encoded by PACG_RS22225 or PACG_RS17840 or WP_003090688.1 or PACG_RS20680 or PACG_RS23080 or PACG_RS19535.
- Glycylproline + H2O <=> Glycine + L-proline in the cytoplasm. Hydrolysis of Prolylglycine (EC 3.4.13.18), encoded by PACG_RS20680 or PACG_RS22225 or PACG_RS17840 or WP_003090688.1 or PACG_RS23080 or PACG_RS19535.
- Glycyl-L-tyrosine + H2O <=> Glycine + L-tyrosine in the cytoplasm. Hydrolysis of Glycyl-L-tyrosine (EC 3.4.11.23), encoded by WP_003090688.1 or PACG_RS22225 or PACG_RS17840 or PACG_RS20680 or PACG_RS23080 or PACG_RS19535.
- Gly-Cys + H2O => L-cysteine + Glycine in the cytoplasm. Gly-Cys aminopeptidase, encoded by PACG_RS22225 or PACG_RS17840 or WP_003090688.1 or PACG_RS20680 or PACG_RS23080 or PACG_RS19535.

Genes: WP_003090688.1, PACG_RS17840, PACG_RS22225, PACG_RS20680, PACG_RS23080, PACG_RS19535